One subsystem of SRR9206118.asm1 (Gibbons-Lab/2021_microbiome_course_data), a genome-scale metabolic model of an organism or community that the file does not name: 7 reactions and 1 gene.
The model file names no subsystems; reactions are grouped by the subsystem or pathway that their identifiers have in BiGG, VMH, KEGG or MetaCyc, so a group may be only a fragment of its pathway.

1. Acetamide transport, extracellular
   Acetamide [extracellular space] => Acetamide [cytosol]

2. AM2Et
   2-Aminoethylphosphonate [extracellular space] => 2-Aminoethylphosphonate [cytosol]

3. Release of biotin across the basolatral membrane
   Biotin [cytosol] <=> Biotin [extracellular space]

4. DH23t
   2,3-Dihydroxybenzoate [cytosol] + H+ [cytosol] => 2,3-dihydroxybenzoate [extracellular space]

5. HAMt
   Hydroxylamine [extracellular space] => Hydroxylamine [cytosol]

6. IBTOLt
   Isobutanol [cytosol] => Isobutanol [extracellular space]

7. Inorganic phosphate exchange, diffusion
   Phosphate [cytosol] => Phosphate [extracellular space]
   Genes: k141_47_34

Subsystem: Transport of unknown mechanism